De Novo Triacylglycerol Biosynthesis TG(i-24:0/i-12:0/i-16:0) (SMP0111805, PW112848)

Organism: Bos taurus
Category: Metabolic
Propagated by homology from PW043898

Steps:
1. NADH + Dihydroxyacetone phosphate + Hydrogen Ion => NAD + Glycerol 3-phosphate; enzyme: Glycerol-3-phosphate dehydrogenase [NAD(+)], cytoplasmic (GPD1)
2. Isotetracosanoyl-CoA + Glycerol 3-phosphate => Coenzyme A + LPA(i-24:0/0:0); enzyme: Dihydroxyacetone phosphate acyltransferase (GNPAT)
3. Transport: LPA(i-24:0/0:0) [Mitochondrial Outer Membrane] => LPA(i-24:0/0:0) [Endoplasmic Reticulum Membrane]
4. Isododecanoyl-CoA + LPA(i-24:0/0:0) => Coenzyme A + PA(i-24:0/i-12:0); enzyme: 1-acyl-sn-glycerol-3-phosphate acyltransferase alpha (AGPAT1)
5. Water + PA(i-24:0/i-12:0) => Phosphate + DG(i-24:0/i-12:0/0:0); enzyme: Lipin 1 (LPIN1)
6. Isohexadecanoyl-CoA + DG(i-24:0/i-12:0/0:0) => Coenzyme A + TG(i-24:0/i-12:0/i-16:0); enzyme: Diacylglycerol O-acyltransferase 1 (DGAT1)

Linked pathways:
Glycolysis via Dihydroxyacetone phosphate

Proteins:
Glycerol-3-phosphate dehydrogenase [NAD(+)], cytoplasmic (GPD1, Q5EA88); Dihydroxyacetone phosphate acyltransferase (GNPAT, A4IF87); Lipin 1 (LPIN1, E1BPE8); Diacylglycerol O-acyltransferase 1 (DGAT1, Q8MK44); 1-acyl-sn-glycerol-3-phosphate acyltransferase alpha (AGPAT1, Q95JH2)

Metabolites:
Coenzyme A; DG(i-24:0/i-12:0/0:0); Dihydroxyacetone phosphate; Glycerol 3-phosphate; Hydrogen Ion; Isododecanoyl-CoA; Isohexadecanoyl-CoA; Isotetracosanoyl-CoA; LPA(i-24:0/0:0); NAD; NADH; PA(i-24:0/i-12:0); Phosphate; TG(i-24:0/i-12:0/i-16:0); Water

Summary:
A triglyceride (TG, triacylglycerol, TAG, or triacylglyceride) is an ester derived from glycerol and three fatty acids. Triglycerides are the main constituents of body fat in humans and other animals, as well as vegetable fat. They are also present in the blood to enable the bidirectional transference of adipose fat and blood glucose from the liver, and are a major component of human skin oils (Wikipedia). De novo biosynthesis of triglycerides is also known as the phosphatidic acid pathway, and it is mainly associated with the liver and adipose tissue. All membrane-localized enzymes are coloured dark green in the image. First, dihydroxyacetone phosphate (or glycerone phosphate) from glycolysis is used by the cytosolic enzyme glycerol-3-phosphate dehydrogenase [NAD(+)] to synthesize sn-glycerol 3-phosphate. Second, the mitochondrial outer membrane enzyme glycerol-3-phosphate acyltransferase esterifies an acyl-group to the sn-1 position of sn-glycerol 3-phosphate to form 1-acyl-sn-glycerol 3-phosphate (lysophosphatidic acid or LPA). The next three steps are localized to the endoplasmic reticulum membrane. The enzyme 1-acyl-sn-glycerol-3-phosphate acyltransferase converts LPA into phosphatidic acid (1,2-diacyl-sn-glycerol 3-phosphate) by esterifying an acyl-group to the sn-2 position of the glycerol backbone. Next, magnesium-dependent phosphatidate phosphatase catalyzes the conversion of phosphatidic acid into diacylglycerol. Last, the enzyme diacylglycerol O-acyltransferase synthesizes triacylglycerol from diacylglycerol and a fatty acyl-CoA.

References:
PMID 8944226